Pathway: Microbial metabolism in diverse environments - Bartonella ancashensis
KEGG pathway banc01120
Organism: Bartonella ancashensis (Prokaryotes > Bacteria > Alphaproteobacteria > Bartonella)
Genes are placed on KEGG's reference pathway by orthology. The organism may not use every step.
Class: Pathway map

[Pentose phosphate pathway, non-oxidative phase, fructose-6P => ribose-5P (module M00007, complete in this genome)]
1. D-Fructose 6-phosphate + D-Glyceraldehyde 3-phosphate <=> D-Erythrose 4-phosphate + D-Xylulose 5-phosphate (R01067, EC 2.2.1.1). Catalysed by transketolase: PU02_0324.
2. D-Erythrose 4-phosphate + D-Fructose 6-phosphate <=> Sedoheptulose 7-phosphate + D-Glyceraldehyde 3-phosphate. Sedoheptulose 7-phosphate + D-Glyceraldehyde 3-phosphate <=> D-Erythrose 4-phosphate + D-Fructose 6-phosphate (R08575, EC 2.2.1.2). Catalysed by transaldolase: PU02_0350.
3. Sedoheptulose 7-phosphate + D-Glyceraldehyde 3-phosphate <=> D-Ribose 5-phosphate + D-Xylulose 5-phosphate (R01641, EC 2.2.1.1). Catalysed by transketolase: PU02_0324.
4. D-Xylulose 5-phosphate <=> D-Ribulose 5-phosphate. D-Ribulose 5-phosphate <=> D-Xylulose 5-phosphate (R01529, EC 5.1.3.1). Catalysed by ribulose-phosphate 3-epimerase: PU02_0931.
5. D-Ribulose 5-phosphate <=> D-Ribose 5-phosphate. D-Ribose 5-phosphate <=> D-Ribulose 5-phosphate (R01056, EC 5.3.1.6). Catalysed by ribose 5-phosphate isomerase A: PU02_1066.

[CAM (Crassulacean acid metabolism), light (module M00169, complete in this genome)]
1. (S)-Malate <=> Pyruvate + CO2. (S)-Malate + NADP+ <=> Pyruvate + CO2 + NADPH + H+ (R00216, EC 1.1.1.40). Catalysed by malate dehydrogenase (oxaloacetate-decarboxylating)(NADP+): PU02_0539, PU02_1050.
2. Pyruvate <=> Phosphoenolpyruvate. ATP + Pyruvate + Orthophosphate <=> AMP + Phosphoenolpyruvate + Diphosphate (R00206, EC 2.7.9.1). Catalysed by pyruvate, orthophosphate dikinase: PU02_1229.

[Reductive pentose phosphate cycle (Calvin cycle) (module M00165, partly present)]
1. CO2 + D-Ribulose 1,5-bisphosphate <=> 3-Phospho-D-glycerate. Reaction R00024. No gene is listed for this step.
2. 3-Phospho-D-glycerate <=> 3-Phospho-D-glyceroyl phosphate. ATP + 3-Phospho-D-glycerate <=> ADP + 3-Phospho-D-glyceroyl phosphate (R01512, EC 2.7.2.3). Catalysed by phosphoglycerate kinase: PU02_0322.
3. 3-Phospho-D-glyceroyl phosphate <=> D-Glyceraldehyde 3-phosphate. D-Glyceraldehyde 3-phosphate + Orthophosphate + NAD+ <=> 3-Phospho-D-glyceroyl phosphate + NADH + H+ (R01061, EC 1.2.1.12). Catalysed by glyceraldehyde 3-phosphate dehydrogenase (phosphorylating): PU02_0323.
4. D-Glyceraldehyde 3-phosphate <=> Glycerone phosphate (R01015, EC 5.3.1.1). Catalysed by triosephosphate isomerase (TIM): PU02_1131.
5. D-Glyceraldehyde 3-phosphate + Glycerone phosphate <=> D-Fructose 1,6-bisphosphate. D-Fructose 1,6-bisphosphate <=> Glycerone phosphate + D-Glyceraldehyde 3-phosphate (R01068, EC 4.1.2.13). Catalysed by fructose-bisphosphate aldolase, class I: PU02_0321.
6. D-Fructose 1,6-bisphosphate <=> D-Fructose 6-phosphate. D-Fructose 1,6-bisphosphate + H2O <=> D-Fructose 6-phosphate + Orthophosphate (R00762, EC 3.1.3.11). Catalysed by fructose-1,6-bisphosphatase II / sedoheptulose-1,7-bisphosphatase: PU02_0905.
7. D-Fructose 6-phosphate + D-Glyceraldehyde 3-phosphate <=> D-Erythrose 4-phosphate + D-Xylulose 5-phosphate. Reaction R01067 (PU02_0324), as in step 1 of module M00007.
8. D-Erythrose 4-phosphate + Glycerone phosphate <=> Sedoheptulose 1,7-bisphosphate. Sedoheptulose 1,7-bisphosphate <=> Glycerone phosphate + D-Erythrose 4-phosphate (R01829, EC 4.1.2.13). Catalysed by fructose-bisphosphate aldolase, class I: PU02_0321.
9. From the product of step 7: D-Erythrose 4-phosphate + D-Fructose 6-phosphate <=> Sedoheptulose 7-phosphate + D-Glyceraldehyde 3-phosphate. Reaction R08575 (PU02_0350), as in step 2 of module M00007.
10. From the product of step 8: Sedoheptulose 1,7-bisphosphate <=> Sedoheptulose 7-phosphate. Sedoheptulose 1,7-bisphosphate + H2O <=> Sedoheptulose 7-phosphate + Orthophosphate (R01845, EC 3.1.3.11, 3.1.3.37). Catalysed by fructose-1,6-bisphosphatase II / sedoheptulose-1,7-bisphosphatase: PU02_0905.
11. Sedoheptulose 7-phosphate + D-Glyceraldehyde 3-phosphate <=> D-Ribose 5-phosphate + D-Xylulose 5-phosphate. Reaction R01641 (PU02_0324), as in step 3 of module M00007.
12. D-Ribose 5-phosphate <=> D-Ribulose 5-phosphate. Reaction R01056 (PU02_1066), as in step 5 of module M00007.
13. From the product of step 11: D-Xylulose 5-phosphate <=> D-Ribulose 5-phosphate. Reaction R01529 (PU02_0931), as in step 4 of module M00007.
14. D-Ribulose 5-phosphate <=> D-Ribulose 1,5-bisphosphate. Reaction R01523. No gene is listed for this step.

[Reductive citrate cycle (Arnon-Buchanan cycle) (module M00173, partly present)]
1. Acetyl-CoA <=> Pyruvate. Reaction R01196 or R10866. No gene is listed for this step.
2. Pyruvate <=> Phosphoenolpyruvate. Reaction R00206 (PU02_1229), as in step 2 of module M00169.
3. Phosphoenolpyruvate <=> Oxaloacetate. Reaction R00345. No gene is listed for this step.
4. Oxaloacetate <=> (S)-Malate. (S)-Malate + NAD+ <=> Oxaloacetate + NADH + H+ (R00342, EC 1.1.1.37). Catalysed by malate dehydrogenase: PU02_0435.
5. (S)-Malate <=> Fumarate. (S)-Malate <=> Fumarate + H2O (R01082, EC 4.2.1.2). Catalysed by fumarate hydratase, class II: PU02_0181.
6. Fumarate <=> Succinate. Quinone + Succinate <=> Hydroquinone + Fumarate (R02164, EC 1.3.5.1). Catalysed by succinate dehydrogenase flavoprotein subunit: PU02_0367; succinate dehydrogenase iron-sulfur subunit: PU02_0366; succinate dehydrogenase cytochrome b subunit: PU02_0369; succinate dehydrogenase membrane anchor subunit: PU02_0368.
7. Succinate <=> Succinyl-CoA. ATP + Succinate + CoA <=> ADP + Orthophosphate + Succinyl-CoA (R00405, EC 6.2.1.5). Catalysed by succinyl-CoA synthetase alpha subunit: PU02_0433; succinyl-CoA synthetase beta subunit: PU02_0434.
8. Succinyl-CoA <=> 2-Oxoglutarate. Reaction R01197. No gene is listed for this step.
9. 2-Oxoglutarate <=> Isocitrate. Isocitrate + NADP+ <=> 2-Oxoglutarate + CO2 + NADPH + H+ (R00267, EC 1.1.1.42). Catalysed by isocitrate dehydrogenase: PU02_0904.
10. Isocitrate <=> cis-Aconitate. Isocitrate <=> cis-Aconitate + H2O (R01900, EC 4.2.1.3). Catalysed by aconitate hydratase: PU02_0556.
11. cis-Aconitate <=> Citrate. Citrate <=> cis-Aconitate + H2O (R01325, EC 4.2.1.3). Catalysed by aconitate hydratase: PU02_0556.
12. Citrate <=> (3S)-Citryl-CoA. Reaction R01322. No gene is listed for this step.
13. (3S)-Citryl-CoA <=> Oxaloacetate + Acetyl-CoA. Reaction R00354. No gene is listed for this step.

[Pentose phosphate pathway (Pentose phosphate cycle) (module M00004, partly present)]
1. beta-D-Glucose 6-phosphate <=> D-Glucono-1,5-lactone 6-phosphate. Reaction R02736 or R10907. No gene is listed for this step.
2. D-Glucono-1,5-lactone 6-phosphate <=> 6-Phospho-D-gluconate. Reaction R02035. No gene is listed for this step.
3. 6-Phospho-D-gluconate <=> D-Ribulose 5-phosphate. Reaction R01528 or R10221. No gene is listed for this step.
4. D-Ribulose 5-phosphate <=> D-Xylulose 5-phosphate. Reaction R01529 (PU02_0931), as in step 4 of module M00007.
5. From the product of step 3: D-Ribulose 5-phosphate <=> D-Ribose 5-phosphate. Reaction R01056 (PU02_1066), as in step 5 of module M00007.
6. D-Ribose 5-phosphate + D-Xylulose 5-phosphate <=> Sedoheptulose 7-phosphate + D-Glyceraldehyde 3-phosphate. Reaction R01641 (PU02_0324), as in step 3 of module M00007.
7. Sedoheptulose 7-phosphate + D-Glyceraldehyde 3-phosphate <=> D-Erythrose 4-phosphate + D-Fructose 6-phosphate. Reaction R08575 (PU02_0350), as in step 2 of module M00007.
8. D-Erythrose 4-phosphate + D-Xylulose 5-phosphate <=> D-Fructose 6-phosphate + D-Glyceraldehyde 3-phosphate. Reaction R01067 (PU02_0324), as in step 1 of module M00007.
9. D-Fructose 6-phosphate <=> alpha-D-Glucose 6-phosphate. alpha-D-Glucose 6-phosphate <=> D-Fructose 6-phosphate (R13199, EC 5.3.1.9). Catalysed by glucose-6-phosphate isomerase: PU02_0007.
10. alpha-D-Glucose 6-phosphate <=> beta-D-Glucose 6-phosphate (R02739, EC 5.3.1.9). Catalysed by glucose-6-phosphate isomerase: PU02_0007.

[Further reactions]
  Acetyl-CoA <=> Malonyl-CoA. ATP + Acetyl-CoA + HCO3- <=> ADP + Orthophosphate + Malonyl-CoA (R00742, EC 6.4.1.2). Catalysed by acetyl-CoA carboxylase, biotin carboxylase subunit: PU02_1025; acetyl-CoA carboxylase carboxyl transferase subunit alpha: PU02_0419; acetyl-CoA carboxylase carboxyl transferase subunit beta: PU02_0484; acetyl-CoA carboxylase biotin carboxyl carrier protein: PU02_1024.
  Oxaloacetate + Acetyl-CoA <=> Citrate. Citrate + CoA <=> Acetyl-CoA + H2O + Oxaloacetate (R00351, EC 2.3.3.1). Catalysed by citrate synthase: PU02_1069.
  Isocitrate <=> Oxalosuccinate. Isocitrate + NADP+ <=> Oxalosuccinate + NADPH + H+ (R01899, EC 1.1.1.42). Catalysed by isocitrate dehydrogenase: PU02_0904.
  Oxalosuccinate <=> 2-Oxoglutarate. Oxalosuccinate <=> 2-Oxoglutarate + CO2 (R00268, EC 1.1.1.42). Catalysed by isocitrate dehydrogenase: PU02_0904.
  Glycine <=> L-Serine. 5,10-Methylenetetrahydrofolate + Glycine + H2O <=> Tetrahydrofolate + L-Serine (R00945, EC 2.1.2.1). Catalysed by glycine hydroxymethyltransferase: PU02_1042.
  2-Phospho-D-glycerate <=> Phosphoenolpyruvate. 2-Phospho-D-glycerate <=> Phosphoenolpyruvate + H2O (R00658, EC 4.2.1.11). Catalysed by enolase 1/2/3: PU02_1127.
  Acetate <=> Acetyl-CoA. ATP + Acetate + CoA <=> AMP + Diphosphate + Acetyl-CoA (R00235, EC 6.2.1.1). Catalysed by acetyl-CoA synthetase: PU02_0355.
  10-Formyltetrahydrofolate <=> 5,10-Methenyltetrahydrofolate. 5,10-Methenyltetrahydrofolate + H2O <=> 10-Formyltetrahydrofolate + H+ (R01655, EC 3.5.4.9). Catalysed by methylenetetrahydrofolate dehydrogenase (NADP+) / methenyltetrahydrofolate cyclohydrolase: PU02_0015.
  5,10-Methenyltetrahydrofolate <=> 5,10-Methylenetetrahydrofolate. 5,10-Methylenetetrahydrofolate + NADP+ <=> 5,10-Methenyltetrahydrofolate + NADPH (R01220, EC 1.5.1.5). Catalysed by methylenetetrahydrofolate dehydrogenase (NADP+) / methenyltetrahydrofolate cyclohydrolase: PU02_0015.
  (2R)-3-Sulfolactate <=> 3-Sulfopyruvate. (2R)-3-Sulfolactate + NAD+ <=> 3-Sulfopyruvate + NADH + H+ (R07136, EC 1.1.1.37). Catalysed by malate dehydrogenase: PU02_0435.
  L-Aspartate <=> 4-Phospho-L-aspartate. ATP + L-Aspartate <=> ADP + 4-Phospho-L-aspartate (R00480, EC 2.7.2.4). Catalysed by aspartate kinase: PU02_1281.
  4-Phospho-L-aspartate <=> L-Aspartate 4-semialdehyde. L-Aspartate 4-semialdehyde + Orthophosphate + NADP+ <=> 4-Phospho-L-aspartate + NADPH + H+ (R02291, EC 1.2.1.11). Catalysed by aspartate-semialdehyde dehydrogenase: PU02_0113.
  (Z)-But-2-ene-1,2,3-tricarboxylate <=> (2S,3R)-3-Hydroxybutane-1,2,3-tricarboxylate. (2S,3R)-3-Hydroxybutane-1,2,3-tricarboxylate <=> (Z)-But-2-ene-1,2,3-tricarboxylate + H2O (R04425, EC 4.2.1.99). Catalysed by aconitate hydratase A / 2-methylisocitrate dehydratase: PU02_0556.
  Acetaldehyde <=> Acetate. Acetaldehyde + NAD+ + H2O <=> Acetate + NADH + H+ (R00710, EC 1.2.1.3). Catalysed by aldehyde dehydrogenase (NAD+): PU02_0022.
  Pyruvate <=> Acetyl-CoA. Pyruvate + CoA + NAD+ <=> Acetyl-CoA + CO2 + NADH + H+ (R00209, EC 1.2.1.104). Catalysed by pyruvate dehydrogenase E1 component subunit alpha: PU02_1124; pyruvate dehydrogenase E1 component subunit beta: PU02_1123; dihydrolipoyl dehydrogenase: PU02_0430, PU02_1121; pyruvate dehydrogenase E2 component (dihydrolipoyllysine-residue acetyltransferase): PU02_1122.
  L-Glutamate <=> 2-Oxoglutarate. L-Glutamate + NAD+ + H2O <=> 2-Oxoglutarate + Ammonia + NADH + H+ (R00243, EC 1.4.1.2). Catalysed by glutamate dehydrogenase: PU02_0394.
  2-Oxoglutarate <=> Succinyl-CoA. 2-Oxoglutarate + CoA + NAD+ <=> Succinyl-CoA + CO2 + NADH + H+ (R08549, EC 1.2.1.105). Catalysed by 2-oxoglutarate dehydrogenase E1 component: PU02_0432; dihydrolipoyl dehydrogenase: PU02_0430, PU02_1121; 2-oxoglutarate dehydrogenase E2 component (dihydrolipoamide succinyltransferase): PU02_0431.
  L-Glutamate <=> L-Glutamyl-tRNA(Glu). tRNA(Glu) + L-Glutamate + ATP <=> L-Glutamyl-tRNA(Glu) + Diphosphate + AMP (R05578, EC 6.1.1.17). Catalysed by glutamyl-tRNA synthetase: PU02_1062, PU02_1068.
  D-Ribose 5-phosphate <=> 5-Phospho-alpha-D-ribose 1-diphosphate. ATP + D-Ribose 5-phosphate <=> AMP + 5-Phospho-alpha-D-ribose 1-diphosphate (R01049, EC 2.7.6.1). Catalysed by ribose-phosphate pyrophosphokinase: PU02_0762.
  L-Serine <=> 5,10-Methylenetetrahydromethanopterin. L-Serine + 5,6,7,8-Tetrahydromethanopterin <=> 5,10-Methylenetetrahydromethanopterin + Glycine + H2O (R09099, EC 2.1.2.1). Catalysed by glycine hydroxymethyltransferase: PU02_1042.
  2-Phospho-D-glycerate <=> 3-Phospho-D-glycerate (R01518, EC 5.4.2.11). Catalysed by 2,3-bisphosphoglycerate-dependent phosphoglycerate mutase: PU02_0711.
  alpha-D-Glucose 6-phosphate <=> beta-D-Fructose 6-phosphate (R02740, EC 5.3.1.9). Catalysed by glucose-6-phosphate isomerase: PU02_0007.
  L-Aspartate 4-semialdehyde <=> (2S,4S)-4-Hydroxy-2,3,4,5-tetrahydrodipicolinate. L-Aspartate 4-semialdehyde + Pyruvate <=> (2S,4S)-4-Hydroxy-2,3,4,5-tetrahydrodipicolinate + H2O (R10147, EC 4.3.3.7). Catalysed by 4-hydroxy-tetrahydrodipicolinate synthase: PU02_1194.
  Ammonia <=> L-Glutamine. ATP + L-Glutamate + Ammonia <=> ADP + Orthophosphate + L-Glutamine (R00253, EC 6.3.1.2). Catalysed by glutamine synthetase: PU02_0017, PU02_0894.
  D-Glucose 1-phosphate <=> UDP-glucose. UTP + D-Glucose 1-phosphate <=> Diphosphate + UDP-glucose (R00289, EC 2.7.7.9). Catalysed by UTP--glucose-1-phosphate uridylyltransferase: PU02_1315.
  D-Fructose 1-phosphate <=> Glycerone phosphate. D-Fructose 1-phosphate <=> Glycerone phosphate + D-Glyceraldehyde (R02568, EC 4.1.2.13). Catalysed by fructose-bisphosphate aldolase, class I: PU02_0321.
  D-Glucose 1-phosphate <=> alpha-D-Glucose 6-phosphate (R00959, EC 5.4.2.2). Catalysed by phosphoglucomutase: PU02_0182.
  Pyridoxamine <=> Pyridoxal. Pyridoxamine + H2O + Oxygen <=> Pyridoxal + Ammonia + Hydrogen peroxide (R01710, EC 1.4.3.5). Catalysed by pyridoxamine 5'-phosphate oxidase: PU02_1252.
  Pyridoxine <=> Pyridoxal. Pyridoxine + Oxygen <=> Pyridoxal + Hydrogen peroxide (R01711, EC 1.4.3.5). Catalysed by pyridoxamine 5'-phosphate oxidase: PU02_1252.
  N-Succinyl-LL-2,6-diaminoheptanedioate <=> LL-2,6-Diaminoheptanedioate. N-Succinyl-LL-2,6-diaminoheptanedioate + H2O <=> Succinate + LL-2,6-Diaminoheptanedioate (R02734, EC 3.5.1.18). Catalysed by succinyl-diaminopimelate desuccinylase: PU02_0499.
  LL-2,6-Diaminoheptanedioate <=> meso-2,6-Diaminoheptanedioate (R02735, EC 5.1.1.7). Catalysed by diaminopimelate epimerase: PU02_0439.
  meso-2,6-Diaminoheptanedioate <=> L-Lysine. meso-2,6-Diaminoheptanedioate <=> L-Lysine + CO2 (R00451, EC 4.1.1.20). Catalysed by diaminopimelate decarboxylase: PU02_0404.
  O-Phospho-L-serine <=> 3-Phosphonooxypyruvate. O-Phospho-L-serine + 2-Oxoglutarate <=> 3-Phosphonooxypyruvate + L-Glutamate (R04173, EC 2.6.1.52). Catalysed by phosphoserine aminotransferase: PU02_0027.
  2,3,4,5-Tetrahydrodipicolinate <=> (2S,4S)-4-Hydroxy-2,3,4,5-tetrahydrodipicolinate. 2,3,4,5-Tetrahydrodipicolinate + NAD+ + H2O <=> (2S,4S)-4-Hydroxy-2,3,4,5-tetrahydrodipicolinate + NADH + H+ (R04198, EC 1.17.1.8). Catalysed by 4-hydroxy-tetrahydrodipicolinate reductase: PU02_0712.
  2,3,4,5-Tetrahydrodipicolinate <=> (2S,4S)-4-Hydroxy-2,3,4,5-tetrahydrodipicolinate. 2,3,4,5-Tetrahydrodipicolinate + NADP+ + H2O <=> (2S,4S)-4-Hydroxy-2,3,4,5-tetrahydrodipicolinate + NADPH + H+ (R04199, EC 1.17.1.8). Catalysed by 4-hydroxy-tetrahydrodipicolinate reductase: PU02_0712.
  2,3,4,5-Tetrahydrodipicolinate <=> N-Succinyl-2-L-amino-6-oxoheptanedioate. Succinyl-CoA + 2,3,4,5-Tetrahydrodipicolinate + H2O <=> CoA + N-Succinyl-2-L-amino-6-oxoheptanedioate (R04365, EC 2.3.1.117). Catalysed by 2,3,4,5-tetrahydropyridine-2,6-dicarboxylate N-succinyltransferase: PU02_0513.
  N-Succinyl-LL-2,6-diaminoheptanedioate <=> N-Succinyl-2-L-amino-6-oxoheptanedioate. N-Succinyl-LL-2,6-diaminoheptanedioate + 2-Oxoglutarate <=> N-Succinyl-2-L-amino-6-oxoheptanedioate + L-Glutamate (R04475, EC 2.6.1.17). Catalysed by acetylornithine/N-succinyldiaminopimelate aminotransferase: PU02_0548.
  Chloroacetaldehyde <=> Chloroacetic acid. Chloroacetaldehyde + NAD+ + H2O <=> Chloroacetic acid + NADH + H+ (R05286, EC 1.2.1.3). Catalysed by aldehyde dehydrogenase (NAD+): PU02_0022.
  trans-3-Chloroallyl aldehyde <=> trans-3-Chloroacrylic acid. trans-3-Chloroallyl aldehyde + H2O <=> trans-3-Chloroacrylic acid + 2 H+ (R05237, EC 1.2.1.3). Catalysed by aldehyde dehydrogenase (NAD+): PU02_0022.
  cis-3-Chloroallyl aldehyde <=> cis-3-Chloroacrylic acid. cis-3-Chloroallyl aldehyde + H2O <=> cis-3-Chloroacrylic acid + 2 H+ (R05238, EC 1.2.1.3). Catalysed by aldehyde dehydrogenase (NAD+): PU02_0022.
  4-Nitrobenzoate <=> 4-Hydroxylaminobenzoate. 4-Nitrobenzoate + 2 NADPH + 2 H+ <=> 4-Hydroxylaminobenzoate + 2 NADP+ + H2O (R13557, EC 1.7.1.-). Catalysed by 4-nitrobenzoate reductase: PU02_1095.

[Modules complete in this genome]
  Pentose phosphate pathway, non-oxidative phase, fructose-6P => ribose-5P (M00007)
  CAM (Crassulacean acid metabolism), light (M00169)
